Path2Models BMID000000141033: Polyketide sugar unit biosynthesis
Organism: Pyrococcus horikoshii (strain ATCC 700860 / DSM 12428 / JCM 9974 / NBRC 100139 / OT-3)
4 reactions and 10 genes.
The model assigns no subsystems; reactions are grouped by the KEGG pathway of their KEGG reaction, so a group may be only a fragment of its pathway. Arrows are two-way because the pipeline did not curate directions.

reaction | equation | compartment | EC | gene rule | PMID
MNXR19172_i: dTDP-6-deoxy-L-talose:NADP+ 4-oxidoreductase | H(+) + dTDP-4-dehydro-6-deoxy-L-mannose(2-) + NADPH <-> NADP(+) + dTDP-6-deoxy-beta-L-mannose | intracellular | 1.1.1.133, 1.1.1.134 | rfbD or MetaCyc_GJWR_417_MONOMER | -
MNXR20325_i: dTDP-4-dehydro-6-deoxy-D-glucose 3,5-epimerase | dTDP-4-dehydro-6-deoxy-L-mannose(2-) <-> dTDP-4-dehydro-6-deoxy-alpha-D-glucose | intracellular | 5.1.3.13 | rfbC or MetaCyc_GJWR_416_MONOMER | -
MNXR5009_i: dTDPglucose 4,6-hydro-lyase | H2O + dTDP-4-dehydro-6-deoxy-alpha-D-glucose <-> dTDP-alpha-D-glucose | intracellular | 4.2.1.46 | rfbB or MetaCyc_GJWR_414_MONOMER | -
MNXR31449_i: dTTP:alpha-D-glucose-1-phosphate thymidylyltransferase | H(+) + diphosphate(3-) + dTDP-alpha-D-glucose <-> H(+) + dTTP(3-) + alpha-D-glucose 1-phosphate(2-) | intracellular | 2.7.7.24, 2.7.7.33 | PH_RS01710 or PH_RS01965 or MetaCyc_GJWR_413_MONOMER or MetaCyc_GJWR_1931_MONOMER | -

Genes: rfbD, MetaCyc_GJWR_417_MONOMER, rfbC, MetaCyc_GJWR_416_MONOMER, rfbB, MetaCyc_GJWR_414_MONOMER, PH_RS01710, PH_RS01965, MetaCyc_GJWR_413_MONOMER, MetaCyc_GJWR_1931_MONOMER